beta-Alanine metabolism in an organism or community that the file does not name
Subsystem of unknown_taxon_SEED_model (freiburgermsu/CommScores), a genome-scale metabolic model of an organism or community that the file does not name. It holds 4 reactions and 22 genes.
The model file names no subsystems; reactions are grouped by the subsystem or pathway that their identifiers have in BiGG, VMH, KEGG or MetaCyc, so a group may be only a fragment of its pathway.

1. L-Alanine:3-oxopropanoate aminotransferase, EC 2.6.1.18
   L-Alanine + 3-Oxopropanoate <-> Pyruvate + beta-Alanine  (cytosol)
   Genes: RP1_S2_assembly.RAST.CDS.2584 or RP1_S2_assembly.RAST.CDS.2584_mRNA

2. 3 aminopropanal NAD plus oxidoreductase, EC 1.2.1.-, 1.2.1.19, 1.2.1.3
   NADH + 2 H+ + beta-Alanine <-> H2O + NAD + 3-Aminopropanal  (cytosol)
   Genes: RP1_S2_assembly.RAST.CDS.1262 or RP1_S2_assembly.RAST.CDS.1262_mRNA or RP1_S2_assembly.RAST.CDS.1534 or RP1_S2_assembly.RAST.CDS.1534_mRNA or RP1_S2_assembly.RAST.CDS.2585 or RP1_S2_assembly.RAST.CDS.2585_mRNA or RP1_S2_assembly.RAST.CDS.2666 or RP1_S2_assembly.RAST.CDS.2666_mRNA or RP1_S2_assembly.RAST.CDS.4258 or RP1_S2_assembly.RAST.CDS.4258_mRNA or RP1_S2_assembly.RAST.CDS.4424 or RP1_S2_assembly.RAST.CDS.4424_mRNA or RP1_S2_assembly.RAST.CDS.4529 or RP1_S2_assembly.RAST.CDS.4529_mRNA

3. Pantoate beta alanine ligase AMP forming, EC 6.3.2.1
   ATP + beta-Alanine + Pantoate -> PPi + AMP + 2 H+ + PAN  (cytosol)
   Genes: RP1_S2_assembly.RAST.CDS.3285 or RP1_S2_assembly.RAST.CDS.3285_mRNA

4. L aspartate 1 carboxy lyase beta alanine forming, EC 4.1.1.11, 4.1.1.15
   L-Aspartate + H+ -> CO2 + beta-Alanine  (cytosol)
   Genes: RP1_S2_assembly.RAST.CDS.3286 or RP1_S2_assembly.RAST.CDS.3286_mRNA or RP1_S2_assembly.RAST.CDS.3288 or RP1_S2_assembly.RAST.CDS.3288_mRNA

Genes: RP1_S2_assembly.RAST.CDS.2584, RP1_S2_assembly.RAST.CDS.2584_mRNA, RP1_S2_assembly.RAST.CDS.3286, RP1_S2_assembly.RAST.CDS.3286_mRNA, RP1_S2_assembly.RAST.CDS.3288, RP1_S2_assembly.RAST.CDS.3288_mRNA, RP1_S2_assembly.RAST.CDS.1262, RP1_S2_assembly.RAST.CDS.1262_mRNA, RP1_S2_assembly.RAST.CDS.1534, RP1_S2_assembly.RAST.CDS.1534_mRNA, RP1_S2_assembly.RAST.CDS.2585, RP1_S2_assembly.RAST.CDS.2585_mRNA, RP1_S2_assembly.RAST.CDS.2666, RP1_S2_assembly.RAST.CDS.2666_mRNA, RP1_S2_assembly.RAST.CDS.4258, RP1_S2_assembly.RAST.CDS.4258_mRNA, RP1_S2_assembly.RAST.CDS.4424, RP1_S2_assembly.RAST.CDS.4424_mRNA, RP1_S2_assembly.RAST.CDS.4529, RP1_S2_assembly.RAST.CDS.4529_mRNA, RP1_S2_assembly.RAST.CDS.3285, RP1_S2_assembly.RAST.CDS.3285_mRNA